Reactions with no subsystem in Staphylococcus aureus M0294
Subsystem of AGORA2 Staphylococcus aureus M0294, a genome-scale metabolic model of Staphylococcus aureus M0294, version 2.01. It holds 15 reactions and 20 genes.

reaction | equation | compartment | EC | gene rule | PMID
ATPS4: ATP synthase (four protons for one ATP) | ADP [cytosol] + 4 H+ [extracellular space] + phosphate [cytosol] → ATP [cytosol] + H2O [cytosol] + 3 H+ [cytosol] | several | 3.6.3.14 | I890_RS05040 and I890_RS05030 and I890_RS05020 and I890_RS05035 and unknown genes and I890_RS05025 | -
CYTBD: cytochrome oxidase bd (ubiquinol-8: 2 protons) | 2 H+ [cytosol] + 0.5 O2 [cytosol] + Ubiquinol-8 [cytosol] → H2O [cytosol] + 2 H+ [extracellular space] + Ubiquinone-8 [cytosol] | several | 1.10.3.14 | 1303781.3.1811.peg or 1303781.3.1812.peg | -
HYD1: hydrogenase (ubiquinone-8: 2 protons) | Hydrogen [cytosol] + 2 H+ [cytosol] + Ubiquinone-8 [cytosol] → 2 H+ [extracellular space] + Ubiquinol-8 [cytosol] | several | 1.12.99.6 | unknown genes and I890_RS13270 and unknown genes | -
NADH5: NADH dehydrogenase (ubiquinone-8 ) | H+ + NADH + Ubiquinone-8 → NAD+ + Ubiquinol-8 | cytosol | 1.6.5.3 | (I890_RS12615 or I890_RS12600) or I890_RS10055 | -
NO3R1: Nitrate reductase (Ubiquinol-8) | 2 H+ [cytosol] + Nitrate [cytosol] + Ubiquinol-8 [cytosol] → H2O [cytosol] + 2 H+ [extracellular space] + Nitrite [cytosol] + Ubiquinone-8 [cytosol] | several | 1.7.99.4 | 1303781.3.475_3.peg or 1303781.3.476_4.peg or 1303781.3.477_2.peg or 1303781.3.478_1.peg | -
NTRIR2x: nitrite Reductase (NADH) | 5 H+ + 3 NADH + Nitrite → 2 H2O + 3 NAD+ + Ammonium | cytosol | 1.7.1.15 | 1303781.3.481_49.peg | -
NTRIR2y: Nitrite reductase (NADP) | 5 H+ + 3 NADPH + Nitrite → 2 H2O + 3 NADP+ + Ammonium | cytosol | 1.7.1.4 | 1303781.3.481_49.peg | -
CYOmq: Cytochrome oxidase, proton pump (Menaquinol) | 4 H+ [cytosol] + Menaquinol 8 [cytosol] + 0.5 O2 [cytosol] → H2O [cytosol] + 4 H+ [extracellular space] + Menaquinone 8 [cytosol] | several | 1.10.3.12 | 1303781.3.1783_10.peg or 1303781.3.1784_9.peg or 1303781.3.1785_11.peg or 1303781.3.1786_12.peg | -
NADH10: NADH dehydrogenase (menaquinone-8 & 0 protons) | H+ + Menaquinone 8 + NADH → Menaquinol 8 + NAD+ | cytosol | 1.6.5.3 | (I890_RS12600 or I890_RS12615) or I890_RS10055 | -
CYTBD2: cytochrome oxidase bd (menaquinol-8: 2 protons) | 2 H+ [cytosol] + Menaquinol 8 [cytosol] + 0.5 O2 [cytosol] → H2O [cytosol] + 2 H+ [extracellular space] + Menaquinone 8 [cytosol] | several | 1.10.3.12 | 1303781.3.1811.peg or 1303781.3.1812.peg | -
bio1 | 0.0079397 10-Formyltetrahydrofolate + 0.0079397 2-Demethylmenaquinone 8 + 0.0079397 5-Methyltetrahydrofolate + 0.0079397 acyl carrier protein + 0.0018061 Peptidoglycan polymer (n subunits) + 0.0079397 Adenosylcobalamin + 0.0018061 Anteisoheptadecanoyllipoteichoic acid (n=24), linked, unsubstituted + 0.0018061 Anteisoheptadecanoyllipoteichoic acid (n=24), linked, N-acetyl-D-glucosamine + 0.0018061 Anteisoheptadecanoyllipoteichoic acid (n=24), linked, D-alanine substituted + 0.0018061 Anteisoheptadecanoyllipoteichoic acid (n=24), linked, glucose substituted + 0.26756 L-alanine + 0.0079397 S-Adenosyl-L-methionine + 0.1934 L-arginine + 0.14833 L-asparagine + 0.14833 L-aspartate + 41.2914 ATP + 0.0079397 calcium(2+) + 0.0079397 Chloride + 0.0085871 cardiolipin (tetraoctadecanoyl, n-C18:0) + 0.0085871 cardiolipin (14-methyl-hexadecanoyl, anteiso-C17) + 0.0085871 cardiolipin (15-methyl-hexadecanoyl, iso-C17) + 0.0079397 CoA + 0.0079397 Co2+ + 0.026124 CTP + 0.0079397 Cu2+ + 0.056954 L-cysteine + 0.017874 dATP + 0.0090041 dCTP + 0.0090041 dGTP + DNA replication + 0.017874 dTTP + 0.0079397 FAD + 0.0079397 Fe2+ + 0.0079397 Fe3+ + 0.261 L-glutamine + 0.261 L-glutamate + 0.40933 Glycine + 0.0018061 glycerol teichoic acid (n=45), linked, unsubstituted + 0.0018061 glycerol teichoic acid (n=45), linked, D-ala substituted + 0.0018061 glycerol teichoic acid (n=45), linked, glucose substituted + 0.0079397 Reduced glutathione + 0.042403 GTP + 41.257 H+ + 0.081948 L-histidine + 0.0018061 Isoheptadecanoyllipoteichoic acid (n=24), linked, unsubstituted + 0.0018061 Isoheptadecanoyllipoteichoic acid (n=24), linked, N-acetyl-D-glucosamine + 0.0018061 Isoheptadecanoyllipoteichoic acid (n=24), linked, D-alanine substituted + 0.0018061 Isoheptadecanoyllipoteichoic acid (n=24), linked, glucose substituted + 0.27043 L-isoleucine + 0.0079397 potassium + 0.34746 L-leucine + 0.3237 L-lysine + 0.1135 L-methionine + 0.0079397 magnesium + 0.0079397 Mn2+ + 0.0079397 Menaquinone 8 + 0.0079397 NAD+ + 0.0079397 NADP+ + 0.0085871 phosphatidylethanolamine (dioctadecanoyl, n-C18:0) + 0.0085871 Phosphatidylethanolamine (14-methyl-hexadecanoyl, anteiso-C17) + 0.0085871 Phosphatidylethanolamine (15-methyl-hexadecanoyl, iso-C17) + 0.0085871 Phosphatidylglycerol (dioctadecanoyl, n-C18:0) + 0.0085871 Phosphatidylglycerol (14-methyl-hexadecanoyl, anteiso-C17) + 0.0085871 Phosphatidylglycerol (15-methyl-hexadecanoyl, iso-C17) + 0.17619 L-phenylalanine + 0.0079397 Protoheme + 0.16103 L-proline + Protein biosynthesis + 0.0079397 Putrescine + 0.0079397 Pyridoxal 5-phosphate + 0.0079397 Ubiquinone-8 + 0.0079397 Riboflavin + RNA transcription + 0.21675 L-serine + 0.0079397 Siroheme + 0.0079397 sulfate + 0.0079397 Spermidine + 0.0018061 Stearoyllipoteichoic acid (n=24), linked, unsubstituted + 0.0018061 Stearoyllipoteichoic acid (n=24), linked, N-acetyl-D-glucosamine + 0.0018061 Stearoyllipoteichoic acid (n=24), linked, D-alanine substituted + 0.0018061 Stearoyllipoteichoic acid (n=24), linked, glucose substituted + 0.0018061 minor teichoic acid (acetylgalactosamine glucose phosphate, n=30) + 0.001806 teichuronic acid (GlcA + GalNac, 45 repeating unit) + 0.0079397 5,6,7,8-Tetrahydrofolate + 0.0079397 Thiamine diphosphate + 0.18684 L-threonine + 0.054496 L-tryptophan + 0.11104 L-tyrosine + 0.0018061 Undecaprenyl diphosphate + 0.001806 UDP-D-glucuronate + 0.028225 UTP + 0.30772 L-valine + 0.0079397 Zinc → 0.0072242 Peptidoglycan polymer (n-1 subunits) + 41.257 ADP + 0.0079397 apoprotein + Produced biomass + 0.0079397 Cobinamide + 0.0079397 5,6-Dimethylbenzimidazole + 45.354 H2O + 41.2491 phosphate + 0.1849 Diphosphate | cytosol | - | - | -
NO3R2: Nitrate reductase (Menaquinol-8) | 2 H+ [cytosol] + Menaquinol 8 [cytosol] + Nitrate [cytosol] → H2O [cytosol] + 2 H+ [extracellular space] + Menaquinone 8 [cytosol] + Nitrite [cytosol] | several | 1.7.99.4 | 1303781.3.475_3.peg or 1303781.3.476_4.peg or 1303781.3.477_2.peg or 1303781.3.478_1.peg | -
TMAOR1: Trimethylamine N-oxide reductase (menaquinol 8) | H+ + Menaquinol 8 + Trimethylamine N-oxide → H2O + Menaquinone 8 + trimethylamine | cytosol | 1.6.6.9 | - | -
NADH9: NADH dehydrogenase (demethylmenaquinone-8 & 0 protons) | 2-Demethylmenaquinone 8 + H+ + NADH → 2-Demethylmenaquinol 8 + NAD+ | cytosol | 1.6.5.3 | (I890_RS12600 or I890_RS12615) or I890_RS10055 | -
TMAOR2: Trimethylamine N-oxide reductase (demethylmenaquinol 8) | 2-Demethylmenaquinol 8 + H+ + Trimethylamine N-oxide → 2-Demethylmenaquinone 8 + H2O + trimethylamine | cytosol | 1.6.6.9 | - | -